L-methionine biosynthesis IV (archaea) in an organism that the file does not name
Subsystem of halo_metacycmodel_100 (Halo-GEM), a genome-scale metabolic model of an organism that the file does not name. It holds 3 reactions and 3 genes.

1. cob(I)alamin-dependent methionine synthase, EC 2.1.1.13
   5-METHYL-THF-GLU-N + L-homocysteine → L-methionine + H4PteGlun  (system)
   Genes: TD01GL001839

2. aspartate kinase;aspartokinase, EC 2.7.2.4
   ATP + L-aspartate → ADP + L-aspartyl-4-phosphate  (system)
   Genes: TD01GL000741

3. aspartate semialdehyde dehydrogenase;aspartate-beta-semialdehyde dehydrogenase;aspartate-semialdehyde dehydrogenase, EC 1.2.1.11
   L-aspartate 4-semialdehyde + NADP+ + phosphate ⇌ L-aspartyl-4-phosphate + NADPH + H+  (system)
   Genes: TD01GL001630

Genes: TD01GL001839, TD01GL000741, TD01GL001630